Amino sugar and nucleotide sugar metabolism in Saccharomyces cerevisiae S288C
Subsystem of The Consensus Genome-Scale Metabolic Model of Yeast (hongzhonglu/digital_cell_course), a genome-scale metabolic model of Saccharomyces cerevisiae S288C. It holds 5 reactions and 8 genes.

1. chitin synthase (r_0272), EC 2.4.1.16
   UDP-N-acetyl-alpha-D-glucosamine → chitin + H+ + UDP  (cytoplasm)
   Genes: CHS3 or CHS2 or CHS1
   Evidence: PMID 16408321

2. [1,4-(N-Acetyl-beta-D-glucosaminyl)]n glycanohydrolase (r_4331), EC 3.2.1.14
   chitin + H2O ⇌ N-Acetyl-D-glucosamine  (cytoplasm)
   Genes: CTS2 or CTS1
   Note: added after new annotation (PR #142)

3. glucosamine-6-phosphate deaminase (r_0465)
   alpha-D-glucosamine 6-phosphate + H2O → ammonium + D-fructose 6-phosphate  (cytoplasm)
   Evidence: PMID 369615

4. NADH:ferricytochrome-b5 oxidoreductase (r_4196), EC 1.6.2.2
   NADH + 2 Ferricytochrome b5 ⇌ H+ + NAD + 2 Ferrocytochrome b5  (endoplasmic reticulum membrane)
   Genes: CBR1 or PGA3
   Note: added after new annotation (PR #142)

5. NADH-cytochrome b5 reductase 1 (EC 1.6.2.2) (Microsomal cytochrome b reductase) (P35) (r_4197)
   NADH + 2 Ferricytochrome b5 ⇌ H+ + NAD + 2 Ferrocytochrome b5  (mitochondrion)
   Genes: CBR1 or MCR1 or PGA3
   Note: added after new annotation (PR #142)

Genes: CHS3, CHS2, CHS1, CBR1, PGA3, MCR1, CTS2, CTS1